One subsystem of AGORA2 Helicobacter pylori GAM249T, a genome-scale metabolic model of Helicobacter pylori GAM249T, version 2.01: 11 reactions and 6 genes.
Reactions are grouped by the subsystem they have in other AGORA2 strains.

1. ATP:2-deoxy-5-hydroxymethylcytidine-5-diphosphate phosphotransferase
   2-Deoxy-5-hydroxymethylcytidine-5-diphosphate + ATP <-> 2-Deoxy-5-hydroxymethylcytidine-5-triphosphate + ADP  (cytoplasm)
   Genes: WP_001949056.1

2. DUTP Diphosphatase, EC 3.6.1.-, 3.6.1.23, 3.6.1.9
   dUTP + Water -> dUMP + proton + Diphosphate  (cytoplasm)
   Genes: HMPREF1410_RS07445

3. 5-Nucleotidase (dUMP), EC 3.1.3.5, 3.1.3.89
   dUMP + Water -> Deoxyuridine + hydrogenphosphate  (cytoplasm)
   Genes: WP_001948385.1 or HMPREF1410_RS08345

4. 5-Nucleotidase (UMP), EC 3.1.3.5
   Water + UMP -> hydrogenphosphate + Uridine  (cytoplasm)
   Genes: WP_001948385.1

5. 5-Nucleotidase (dCMP), EC 3.1.3.5, 3.1.3.89
   dCMP + Water -> Deoxycytidine + hydrogenphosphate  (cytoplasm)
   Genes: WP_001948385.1

6. Deoxycytidine Deaminase, EC 3.5.4.5
   Deoxycytidine + Water + proton -> Deoxyuridine + Ammonium  (cytoplasm)
   Genes: HMPREF1410_RS04795

7. 5-Nucleotidase (CMP), EC 3.1.3.5, 3.1.3.91
   CMP + Water -> Cytidine + hydrogenphosphate  (cytoplasm)
   Genes: WP_001948385.1

8. Cytidine Deaminase, EC 3.5.4.5
   Cytidine + Water + proton -> Ammonium + Uridine  (cytoplasm)
   Genes: HMPREF1410_RS04795

9. 5-Nucleotidase (dTMP), EC 3.1.3.35, 3.1.3.5, 3.1.3.89
   dTMP + Water -> hydrogenphosphate + Thymidine  (cytoplasm)
   Genes: WP_001948385.1

10. 5, 6-Dihydrouracil:NAD+ Oxidoreductase, EC 1.3.1.1
   5,6-dihydrouracil + Nicotinamide adenine dinucleotide -> proton + Nicotinamide adenine dinucleotide - reduced + uracil  (cytoplasm)
   Genes: WP_001935497.1

11. 5, 6-Dihydrothymine:NAD+ Oxidoreductase, EC 1.3.1.1
   proton + Nicotinamide adenine dinucleotide - reduced + Thymine -> 5,6-dihydrothymine + Nicotinamide adenine dinucleotide  (cytoplasm)
   Genes: WP_001935497.1

Genes: WP_001949056.1, HMPREF1410_RS04795, HMPREF1410_RS07445, WP_001948385.1, HMPREF1410_RS08345, WP_001935497.1

Subsystem: Pyrimidine catabolism